D-Glutamine and D-glutamate metabolism in Escherichia coli IAI39
Subsystem of KBase model GCF_000026345.1, a genome-scale metabolic model of Escherichia coli IAI39. It holds 3 reactions and 3 genes.
The model file names no subsystems; reactions are grouped by the subsystem or pathway that their identifiers have in BiGG, VMH, KEGG or MetaCyc, so a group may be only a fragment of its pathway.

reaction | equation | compartment | EC | gene rule | PMID
UDP-N-acetylmuramate:L-alanine ligase (ADP-forming) | ATP + L-Alanine + UDP-MurNAc => ADP + Phosphate + H+ + UDP-N-acetylmuramoyl-L-alanine | cytosol | 6.3.2.8 | ECIAI39_0094 | -
UDP-N-acetylmuramoyl-L-alanine:D-glutamate ligase(ADP-forming) | ATP + D-Glutamate + UDP-N-acetylmuramoyl-L-alanine => ADP + Phosphate + H+ + UDP-N-acetylmuramoyl-L-alanyl-D-glutamate | cytosol | 6.3.2.9 | ECIAI39_0091 | -
glutamate racemase | L-Glutamate <=> D-Glutamate | cytosol | 5.1.1.3 | ECIAI39_3022 | -